A KEGG organism pathway
Organism: Synechococcus sp. PCC 6312 (Prokaryotes > Bacteria > Cyanobacteriota > Synechococcus)
The steps and any description are KEGG's general ones. This genome's genes are matched to them by orthology.

Reactions
  Succinate semialdehyde => Succinate. Succinate semialdehyde + NAD+ + H2O <=> Succinate + NADH + H+ (R00713, EC 1.2.1.16). Catalysed by succinate-semialdehyde dehydrogenase / glutarate-semialdehyde dehydrogenase: Syn6312_0645.
  Succinate semialdehyde => Succinate. Succinate semialdehyde + NADP+ + H2O <=> Succinate + NADPH + H+ (R00714, EC 1.2.1.16, 1.2.1.79). Catalysed by succinate-semialdehyde dehydrogenase / glutarate-semialdehyde dehydrogenase: Syn6312_0645.
  L-Glutamate <=> Ammonia + 2-Oxoglutarate. L-Glutamate + NADP+ + H2O <=> 2-Oxoglutarate + Ammonia + NADPH + H+ (R00248, EC 1.4.1.4). Catalysed by glutamate dehydrogenase (NADP+): Syn6312_3620.
  L-Glutamate => L-Glutamine. ATP + L-Glutamate + Ammonia <=> ADP + Orthophosphate + L-Glutamine (R00253, EC 6.3.1.2). Catalysed by glutamine synthetase: Syn6312_3049.
  L-Glutamine => Ammonia + L-Glutamate. L-Glutamine + H2O <=> L-Glutamate + Ammonia (R00256, EC 3.5.1.2, 6.3.5.5). Catalysed by glutaminase: Syn6312_1525; carbamoyl-phosphate synthase large subunit: Syn6312_3010; carbamoyl-phosphate synthase small subunit: Syn6312_3446; phosphoribosylformylglycinamidine synthase subunit PurQ / glutaminase: Syn6312_0437.
  L-Glutamine => Carbamoyl phosphate. 2 ATP + L-Glutamine + HCO3- + H2O <=> 2 ADP + Orthophosphate + L-Glutamate + Carbamoyl phosphate (R00575, EC 6.3.5.5). Catalysed by carbamoyl-phosphate synthase large subunit: Syn6312_3010; carbamoyl-phosphate synthase small subunit: Syn6312_3446.
  L-Glutamine => D-Glucosamine 6-phosphate. L-Glutamine + D-Fructose 6-phosphate <=> L-Glutamate + D-Glucosamine 6-phosphate (R00768, EC 2.6.1.16). Catalysed by glutamine---fructose-6-phosphate transaminase (isomerizing): Syn6312_2529.
  L-Glutamine => 5-Phosphoribosylamine. 5-Phosphoribosylamine + Diphosphate + L-Glutamate <=> L-Glutamine + 5-Phospho-alpha-D-ribose 1-diphosphate + H2O (R01072, EC 2.4.2.14). Catalysed by amidophosphoribosyltransferase: Syn6312_1494.
  (S)-1-Pyrroline-5-carboxylate <=> L-Glutamate. (S)-1-Pyrroline-5-carboxylate + NAD+ + 2 H2O <=> L-Glutamate + NADH + H+ (R00707, EC 1.2.1.88). Catalysed by RHH-type transcriptional regulator, proline utilization regulon repressor / proline dehydrogenase / delta 1-pyrroline-5-carboxylate dehydrogenase: Syn6312_1647.
  (S)-1-Pyrroline-5-carboxylate <=> L-Glutamate. (S)-1-Pyrroline-5-carboxylate + NADP+ + 2 H2O <=> L-Glutamate + NADPH + H+ (R00708, EC 1.2.1.88). Catalysed by RHH-type transcriptional regulator, proline utilization regulon repressor / proline dehydrogenase / delta 1-pyrroline-5-carboxylate dehydrogenase: Syn6312_1647.
  Pyruvate => L-Alanine. L-Alanine + NAD+ + H2O <=> Pyruvate + Ammonia + NADH + H+ (R00396, EC 1.4.1.1). Catalysed by alanine dehydrogenase: Syn6312_2411.
  L-Aspartate <=> Oxaloacetate. L-Aspartate + 2-Oxoglutarate <=> Oxaloacetate + L-Glutamate (R00355, EC 2.6.1.1). Catalysed by aspartate aminotransferase: Syn6312_1480.
  L-Aspartate => Oxaloacetate. L-Aspartate + H2O + Oxygen <=> Oxaloacetate + Ammonia + Hydrogen peroxide (R00357, EC 1.4.3.16). Catalysed by L-aspartate oxidase: Syn6312_0844.
  L-Asparagine => L-Aspartate. L-Asparagine + H2O <=> L-Aspartate + Ammonia (R00485, EC 3.5.1.1). Catalysed by L-asparaginase: Syn6312_3699; L-asparaginase / beta-aspartyl-peptidase: Syn6312_0344.
  L-Aspartate <=> L-Asparagine. ATP + L-Aspartate + L-Glutamine + H2O <=> AMP + Diphosphate + L-Asparagine + L-Glutamate (R00578, EC 6.3.5.4). Catalysed by asparagine synthase (glutamine-hydrolysing): Syn6312_2741, Syn6312_3651.
  L-Aspartate => N6-(1,2-Dicarboxyethyl)-AMP. GTP + IMP + L-Aspartate <=> GDP + Orthophosphate + N6-(1,2-Dicarboxyethyl)-AMP (R01135, EC 6.3.4.4). Catalysed by adenylosuccinate synthase: Syn6312_2163.
  N6-(1,2-Dicarboxyethyl)-AMP => Fumarate. N6-(1,2-Dicarboxyethyl)-AMP <=> Fumarate + AMP (R01083, EC 4.3.2.2). Catalysed by adenylosuccinate lyase: Syn6312_1566.
  L-Aspartate => N-Carbamoyl-L-aspartate. Carbamoyl phosphate + L-Aspartate <=> Orthophosphate + N-Carbamoyl-L-aspartate (R01397, EC 2.1.3.2). Catalysed by aspartate carbamoyltransferase catalytic subunit: Syn6312_0526.
  L-Aspartate => N-(L-Arginino)succinate. ATP + L-Citrulline + L-Aspartate <=> AMP + Diphosphate + N-(L-Arginino)succinate (R01954, EC 6.3.4.5). Catalysed by argininosuccinate synthase: Syn6312_3294.
  N-(L-Arginino)succinate => Fumarate. N-(L-Arginino)succinate <=> Fumarate + L-Arginine (R01086, EC 4.3.2.1). Catalysed by argininosuccinate lyase: Syn6312_0427.

The pathway described above: Alanine, aspartate and glutamate metabolism - Synechococcus sp. PCC 6312
KEGG pathway syne00250
Class: Metabolism > Amino acid metabolism
